A KEGG organism pathway
Organism: Flagellimonas sp. HMM57 (Prokaryotes > Bacteria > Bacteroidota > Flagellimonas)
Projected from a reference pathway through KEGG orthologs, so not all of it need apply to this organism.

Reaction sequence 1:
(1) alpha-D-Galactose => alpha-D-Galactose 1-phosphate. ATP + alpha-D-Galactose <=> ADP + alpha-D-Galactose 1-phosphate (R01092, EC 2.7.1.6). Catalysed by galactokinase: LV716_02385, galK (LV716_05345), LV716_13915.
(2) alpha-D-Galactose 1-phosphate <=> UDP-alpha-D-galactose. UDP-glucose + alpha-D-Galactose 1-phosphate <=> D-Glucose 1-phosphate + UDP-alpha-D-galactose (R00955, EC 2.7.7.12). Catalysed by UDPglucose--hexose-1-phosphate uridylyltransferase: LV716_13920.

Reaction sequence 2:
(1) UDP-glucose => UDP-glucuronate. UDP-glucose + H2O + 2 NAD+ <=> UDP-glucuronate + 2 NADH + 2 H+ (R00286, EC 1.1.1.22). Catalysed by UDPglucose 6-dehydrogenase: LV716_04735, LV716_17910.
(2) UDP-glucuronate <=> UDP-D-galacturonate (R01385, EC 5.1.3.6). Catalysed by UDP-glucuronate 4-epimerase: LV716_17905.

Reaction sequence 3:
(1) UDP-glucose <=> UDP-alpha-D-galactose (R00291, EC 5.1.3.2). Catalysed by UDP-glucose 4-epimerase: galE (LV716_04410).
(2) UDP-alpha-D-galactose <=> UDP-alpha-D-galactofuranose (R00505, EC 5.4.99.9). Catalysed by UDP-galactopyranose mutase: glf (LV716_13145).

Reaction sequence 4 (genes listed for only part of it):
(1) D-Fructose 6-phosphate => D-Glucosamine 6-phosphate. L-Glutamine + D-Fructose 6-phosphate <=> L-Glutamate + D-Glucosamine 6-phosphate (R00768, EC 2.6.1.16). Catalysed by glutamine---fructose-6-phosphate transaminase (isomerizing): glmS (LV716_09365).
(2) D-Glucosamine 6-phosphate <=> alpha-D-Glucosamine 1-phosphate. Reaction R02060. No gene is listed for this step.
(3) alpha-D-Glucosamine 1-phosphate => N-Acetyl-alpha-D-glucosamine 1-phosphate. Reaction R05332. No gene is listed for this step.
(4) N-Acetyl-alpha-D-glucosamine 1-phosphate => UDP-N-acetyl-alpha-D-glucosamine. Reaction R00416. No gene is listed for this step.
(5) UDP-N-acetyl-alpha-D-glucosamine => UDP-N-acetyl-3-(1-carboxyvinyl)-D-glucosamine. Phosphoenolpyruvate + UDP-N-acetyl-alpha-D-glucosamine <=> UDP-N-acetyl-3-(1-carboxyvinyl)-D-glucosamine + Orthophosphate (R00660, EC 2.5.1.7). Catalysed by UDP-N-acetylglucosamine 1-carboxyvinyltransferase: murA (LV716_17680).
(6) UDP-N-acetyl-3-(1-carboxyvinyl)-D-glucosamine => UDP-N-acetylmuramate. UDP-N-acetylmuramate + NAD+ <=> UDP-N-acetyl-3-(1-carboxyvinyl)-D-glucosamine + NADH + H+ (R03191, EC 1.3.1.98). Catalysed by UDP-N-acetylmuramate dehydrogenase: murB (LV716_02430). Alternatively: UDP-N-acetylmuramate + NADP+ <=> UDP-N-acetyl-3-(1-carboxyvinyl)-D-glucosamine + NADPH + H+ (R03192, EC 1.3.1.98). Catalysed by UDP-N-acetylmuramate dehydrogenase: murB.

Reaction sequence 5 (genes listed for only part of it):
(1) alpha-D-Glucose => alpha-D-Glucose 6-phosphate. ATP + alpha-D-Glucose <=> ADP + alpha-D-Glucose 6-phosphate (R01786, EC 2.7.1.2). Catalysed by glucokinase: LV716_04465. Alternatively: Polyphosphate + alpha-D-Glucose <=> Polyphosphate + alpha-D-Glucose 6-phosphate (R02189, EC 2.7.1.63). Catalysed by polyphosphate glucokinase: LV716_12230.
(2) alpha-D-Glucose 6-phosphate <=> D-Glucose 1-phosphate. D-Glucose 1-phosphate <=> alpha-D-Glucose 6-phosphate (R00959, EC 5.4.2.2). Catalysed by phosphoglucomutase: LV716_14720.
(3) D-Glucose 1-phosphate <=> UDP-glucose. Reaction R00289. No gene is listed for this step.

Reaction sequence 6 (genes listed for only part of it):
(1) D-Fructose 6-phosphate <=> D-Mannose 6-phosphate. D-Mannose 6-phosphate <=> D-Fructose 6-phosphate (R00772, EC 5.3.1.8). Catalysed by mannose-6-phosphate isomerase: LV716_02010.
(2) D-Mannose 6-phosphate <=> D-Mannose 1-phosphate (R01818, EC 5.4.2.8). Catalysed by phosphomannomutase: glmM (LV716_16005).
(3) D-Mannose 1-phosphate <=> GDP-mannose. Reaction R00885. No gene is listed for this step.

Further reactions:
1,6-Anhydro-N-acetyl-beta-muramate => N-Acetylmuramic acid 6-phosphate. ATP + 1,6-Anhydro-N-acetyl-beta-muramate + H2O <=> ADP + N-Acetylmuramic acid 6-phosphate (R12755, EC 2.7.1.170). Catalysed by anhydro-N-acetylmuramic acid kinase: LV716_13685.
UDP-glucuronate => UDP-D-xylose. UDP-glucuronate <=> UDP-D-xylose + CO2 (R01384, EC 4.1.1.35). Catalysed by UDP-glucuronate decarboxylase: LV716_04730.
D-Glucosamine 6-phosphate => D-Fructose 6-phosphate. D-Glucosamine 6-phosphate + H2O <=> D-Fructose 6-phosphate + Ammonia (R00765, EC 3.5.99.6). Catalysed by glucosamine-6-phosphate deaminase: nagB (LV716_13725).
UDP-N-acetyl-alpha-D-glucosamine <=> UDP-N-acetyl-D-mannosamine (R00420, EC 5.1.3.14). Catalysed by UDP-N-acetylglucosamine 2-epimerase (non-hydrolysing): wecB (LV716_07510).
Chitobiose => N-Acetyl-D-glucosamine. Chitobiose + H2O <=> 2 N-Acetyl-D-glucosamine (R00022, EC 3.2.1.52). Catalysed by beta-N-acetylhexosaminidase: LV716_18100; hexosaminidase: LV716_13175.
N-Acetylmuramic acid 6-phosphate <=> N-Acetyl-D-glucosamine 6-phosphate. (R)-Lactate + N-Acetyl-D-glucosamine 6-phosphate <=> N-Acetylmuramic acid 6-phosphate + H2O (R08555, EC 4.2.1.126). Catalysed by N-acetylmuramic acid 6-phosphate etherase: LV716_13735.
alpha-D-Glucose 6-phosphate <=> beta-D-Fructose 6-phosphate (R02740, EC 5.3.1.9). Catalysed by glucose-6-phosphate isomerase: pgi (LV716_09150).
alpha-D-Glucose 6-phosphate <=> D-Fructose 6-phosphate (R13199, EC 5.3.1.9). Catalysed by glucose-6-phosphate isomerase: pgi.
1,4-beta-D-Xylan => D-Xylose. D-Xylose + 1,4-beta-D-Xylan <=> 1,4-beta-D-Xylan + H2O (R01433, EC 3.2.1.37). Catalysed by xylan 1,4-beta-xylosidase: LV716_14000.
UDP-L-arabinose <=> UDP-L-arabinofuranose (R09009, EC 5.4.99.9). Catalysed by UDP-galactopyranose mutase: glf.
D-Fructose => D-Fructose 6-phosphate. ATP + D-Fructose <=> ADP + D-Fructose 6-phosphate (R00760, EC 2.7.1.4). Catalysed by fructokinase: LV716_08890.

Other genes on the map:
wecC (LV716_07505): UDP-N-acetyl-D-mannosamine dehydrogenase [K02472; EC 1.1.1.336]
LV716_04415: DegT/DnrJ/EryC1/StrS family aminotransferase [K13017; EC 2.6.1.98]

Name of this pathway: Amino sugar and nucleotide sugar metabolism - Flagellimonas sp. HMM57
KEGG pathway flg00520
Class: Metabolism > Glycan biosynthesis and metabolism

Modules complete in this genome:
UDP-Gal biosynthesis, Gal => UDP-Gal (M00554)
UDP-GlcA/GalA biosynthesis, UDP-Glc => UDP-GlcA => UDP-GalA (M00999)
UDP-Galf biosynthesis, UDP-Glc => UDP-Galf (M01004)
